One subsystem of F3R08 (sirno/niche_expansion_data), a genome-scale metabolic model of an organism or community that the file does not name: 5 reactions and 9 genes.
The model file names no subsystems; reactions are grouped by the subsystem or pathway that their identifiers have in BiGG, VMH, KEGG or MetaCyc, so a group may be only a fragment of its pathway.

1. Glutamine synthetase, EC 6.3.1.2
   ATP + L-Glutamate + Ammonium => ADP + L-Glutamine + H+ + Phosphate  (cytosol)
   Genes: SEED_fig_6666666_304738_peg_1803 or SEED_fig_6666666_304738_peg_3536

2. Glutaminase, EC 6.3.5.5
   L-Glutamine + H2O => L-Glutamate + Ammonium  (cytosol)
   Genes: SEED_fig_6666666_304738_peg_1602 or SEED_fig_6666666_304738_peg_486

3. Glutamate dehydrogenase  NAD, EC 1.4.1.4
   L-Glutamate + H2O + NAD+ => 2-Oxoglutarate + H+ + NADH + Ammonium  (cytosol)
   Genes: SEED_fig_6666666_304738_peg_105

4. Glutamate synthase  NADH2, EC 1.4.1.14
   2-Oxoglutarate + L-Glutamine + H+ + NADH => 2 L-Glutamate + NAD+  (cytosol)
   Genes: SEED_fig_6666666_304738_peg_2862

5. Glutamate synthase (NADPH), EC 1.4.1.13
   2-Oxoglutarate + L-Glutamine + H+ + NADPH => 2 L-Glutamate + NADP+  (cytosol)
   Genes: SEED_fig_6666666_304738_peg_2000 or (SEED_fig_6666666_304738_peg_3477 and SEED_fig_6666666_304738_peg_3478)

Genes: SEED_fig_6666666_304738_peg_1803, SEED_fig_6666666_304738_peg_3536, SEED_fig_6666666_304738_peg_105, SEED_fig_6666666_304738_peg_1602, SEED_fig_6666666_304738_peg_486, SEED_fig_6666666_304738_peg_2862, SEED_fig_6666666_304738_peg_2000, SEED_fig_6666666_304738_peg_3477, SEED_fig_6666666_304738_peg_3478

Subsystem: Glutamate metabolism